# Benzoate degradation - Staphylococcus aureus subsp. aureus JH9 (MRSA/VISA)
KEGG pathway saj00362
Organism: Staphylococcus aureus subsp. aureus JH9 (MRSA/VISA) (Prokaryotes > Bacteria > Bacilli > Staphylococcus)
The steps and any description are KEGG's general ones. This genome's genes are matched to them by orthology.
Class: Metabolism > Xenobiotics biodegradation and metabolism

Reactions
  Catechol => 2-Hydroxymuconate semialdehyde. Catechol + Oxygen <=> 2-Hydroxymuconate semialdehyde (R00816, EC 1.13.11.2). Catalysed by catechol 2,3-dioxygenase: SaurJH9_1253, SaurJH9_2545.
  2-Hydroxymuconate <=> gamma-Oxalocrotonate (R03966, EC 5.3.2.6). Catalysed by 4-oxalocrotonate tautomerase: SaurJH9_1424.
  3-Oxoadipyl-CoA => Succinyl-CoA + Acetyl-CoA. Succinyl-CoA + Acetyl-CoA <=> CoA + 3-Oxoadipyl-CoA (R00829, EC 2.3.1.16). Catalysed by acetyl-CoA acyltransferase: SaurJH9_0215.
  3-Hydroxypimeloyl-CoA => 3-Oxopimeloyl-CoA. 3-Hydroxypimeloyl-CoA + NAD+ <=> 3-Oxopimeloyl-CoA + NADH + H+ (R05305, EC 1.1.1.35). Catalysed by 3-hydroxyacyl-CoA dehydrogenase: SaurJH9_0216.
  3-Oxopimeloyl-CoA => Glutaryl-CoA. 3-Oxopimeloyl-CoA + CoA <=> Glutaryl-CoA + Acetyl-CoA (R05586, EC 2.3.1.16). Catalysed by acetyl-CoA acyltransferase: SaurJH9_0215.
  Glutaryl-CoA => Crotonoyl-CoA. Glutaryl-CoA + Electron-transferring flavoprotein <=> Crotonoyl-CoA + Reduced electron-transferring flavoprotein + CO2 (R02488, EC 1.3.8.6). Catalysed by glutaryl-CoA dehydrogenase: SaurJH9_0217.
  Acetoacetyl-CoA => Acetyl-CoA. 2 Acetyl-CoA <=> CoA + Acetoacetyl-CoA (R00238, EC 2.3.1.16, 2.3.1.9). Catalysed by acetyl-CoA C-acetyltransferase: SaurJH9_0402, SaurJH9_0599; acetyl-CoA acyltransferase: SaurJH9_0215.
  3-Sulfocatechol => 2-Hydroxymuconate. 3-Sulfocatechol + Oxygen + H2O <=> 2-Hydroxymuconate + Sulfite (R07795, EC 1.13.11.2). Catalysed by catechol 2,3-dioxygenase: SaurJH9_1253, SaurJH9_2545.
